One subsystem of SRR9220127.asm1 (Gibbons-Lab/2021_microbiome_course_data), a genome-scale metabolic model of an organism or community that the file does not name: 3 reactions and 4 genes.
The model file names no subsystems; reactions are grouped by the subsystem or pathway that their identifiers have in BiGG, VMH, KEGG or MetaCyc, so a group may be only a fragment of its pathway.

- 2-(alpha-Hydroxyethyl)thiamine diphosphate + Pyruvate → (S)-2-Acetolactate + Thiamine diphosphate in the cytosol. Acetolactate synthase (step 2), encoded by k141_137_27 or k141_137_60 or k141_137_61.
- (S)-2-Aceto-2-hydroxybutanoate → (R)-3-Hydroxy-3-methyl-2-oxopentanoate in the cytosol. Ketol-acid reductoisomerase, encoded by k141_250_12.
- (R)-3-Hydroxy-3-methyl-2-oxopentanoate + H+ + NADPH → (R)-2,3-Dihydroxy-3-methylpentanoate + NADP+ in the cytosol. Ketol-acid reductoisomerase, (R)-2,3-Dihydroxy-3-methylpentanoate forming, encoded by k141_250_12.

Genes: k141_137_27, k141_137_60, k141_137_61, k141_250_12

Subsystem: Amino acid metabolism: Valine, Leucine and Isoleucine biosynthesis